Terpenoid backbone biosynthesis in Escherichia coli KTE210
Subsystem of AGORA2 Escherichia coli KTE210, a genome-scale metabolic model of Escherichia coli KTE210, version 2.01. It holds 20 reactions and 16 genes.

- Glyceraldehyde 3-phosphate + H+ + Pyruvate => CO2 + 1-deoxy-D-xylulose 5-phosphate in the cytosol. 1-deoxy-D-xylulose 5-phosphate synthase (EC 4.1.3.37), encoded by 1181756.3.907.peg.
- 1-deoxy-D-xylulose 5-phosphate + H+ + NADPH <=> 2-C-methyl-D-erythritol 4-phosphate + NADP+ in the cytosol. 1-deoxy-D-xylulose reductoisomerase, reversible (EC 1.1.1.267), encoded by A15U_RS19295 or WP_000811923.1.
- 2-C-methyl-D-erythritol 4-phosphate + CTP + H+ => 4-(cytidine 5-diphospho)-2-C-methyl-D-erythritol + Diphosphate in the cytosol. 2-C-methyl-D-erythritol 4-phosphate cytidylyltransferase (EC 2.7.7.60), encoded by A15U_RS06615 or WP_000246138.1.
- 4-(cytidine 5-diphospho)-2-C-methyl-D-erythritol + ATP => 2-phospho-4-(cytidine 5-diphospho)-2-C-methyl-D-erythritol + ADP + H+ in the cytosol. 4-(cytidine 5-diphospho)-2-C-methyl-D-erythritol kinase (EC 2.7.1.148), encoded by A15U_RS13815.
- 2-phospho-4-(cytidine 5-diphospho)-2-C-methyl-D-erythritol => 2-C-methyl-D-erythritol 2,4-cyclodiphosphate + CMP in the cytosol. 2-C-methyl-D-erythritol 2,4-cyclodiphosphate synthase (EC 4.6.1.12), encoded by WP_001219242.1 or A15U_RS06620.
- 2-C-methyl-D-erythritol 2,4-cyclodiphosphate + NADH => 1-hydroxy-2-methyl-2-(E)-butenyl 4-diphosphate + H2O + NAD+ in the cytosol. 2C-methyl-D-erythritol 2,4 cyclodiphosphate dehydratase (EC 1.17.7.1), encoded by A15U_RS07625.
- 1-hydroxy-2-methyl-2-(E)-butenyl 4-diphosphate + H+ + NADH => Dimethylallyl diphosphate + H2O + NAD+ in the cytosol. 1-hydroxy-2-methyl-2-(E)-butenyl 4-diphosphate reductase (dmpp) (EC 1.17.1.2), encoded by WP_001166405.1 or A15U_RS19985.
- Aspulvinone E + 2 Dimethylallyl diphosphate <=> Aspulvinone H + 2 Diphosphate in the cytosol. Dimethylallyl-diphosphate:aspulvinone-E dimethylallyltransferase, encoded by A15U_RS21790.
- 1-hydroxy-2-methyl-2-(E)-butenyl 4-diphosphate + H+ + NADPH <=> Dimethylallyl diphosphate + H2O + NADP+ in the cytosol. 4-hydroxy-3-methylbut-2-enyl diphosphate reductase (NADP), reversible (EC 1.17.1.2), encoded by A15U_RS19985 or WP_001166405.1.
- Dimethylallyl diphosphate + Leachianone G <=> Diphosphate + Sophoraflavanone G in the cytosol. dimethylallyl-diphosphate:leachianone-G 2-dimethylallyltransferase, encoded by A15U_RS21105.
- Dimethylallyl diphosphate + Naringenin <=> Flavaprenin + Diphosphate in the cytosol. dimethylallyl-diphosphate:naringenin 8-dimethylallyltransferase, encoded by A15U_RS00280.
- 1-hydroxy-2-methyl-2-(E)-butenyl 4-diphosphate + H+ + NADH => H2O + Isopentenyl diphosphate + NAD+ in the cytosol. 1-hydroxy-2-methyl-2-(E)-butenyl 4-diphosphate reductase (ipdp) (EC 1.17.1.2), encoded by A15U_RS19985 or WP_001166405.1.
- 2-trans,6-trans,10-trans-geranylgeranyl diphosphate(3-) + Isopentenyl diphosphate => all-trans-Pentaprenyl diphosphate + Diphosphate in the cytosol. geranylgeranyltranstransferase (EC 2.5.1.81), encoded by A15U_RS04330.
- Isopentenyl diphosphate + all-trans-Pentaprenyl diphosphate => all-trans-Hexaprenyl diphosphate + Diphosphate in the cytosol. trans-pentaprenyltranstransferase (EC 2.5.1.90), encoded by A15U_RS04330.
- all-trans-Hexaprenyl diphosphate + Isopentenyl diphosphate => all-trans-Heptaprenyl diphosphate + Diphosphate in the cytosol. trans-hexaprenyltranstransferase (EC 2.5.1.30), encoded by A15U_RS04330.
- all-trans-Heptaprenyl diphosphate + Isopentenyl diphosphate => all-trans-Octaprenyl diphosphate + Diphosphate in the cytosol. all-trans-Heptaprenyltransferase (EC 2.5.1.90), encoded by A15U_RS04330.
- Farnesyl diphosphate + 4 Isopentenyl diphosphate => all-trans-Heptaprenyl diphosphate + 4 Diphosphate in the cytosol. prenyl transferase (EC 2.5.1.30), no gene assigned.
- 1-hydroxy-2-methyl-2-(E)-butenyl 4-diphosphate + H+ + NADPH => H2O + Isopentenyl diphosphate + NADP+ in the cytosol. isopentenyl-diphosphateNAD(P)+ oxidoreductase (EC 1.17.1.2), encoded by WP_001166405.1 or A15U_RS19985.
- H2O + O2 + Prenyl-L-cysteine => L-cysteine + Hydrogen peroxide + Prenal in the cytosol. S-prenyl-L-cysteine:oxygen oxidoreductase, encoded by WP_001295196.1.
- 4-hydroxybenzoate + all-trans-Nonaprenyl diphosphate; solanesyl diphosphate <=> Nonaprenyl-4-hydroxybenzoate + Diphosphate in the cytosol. solanesyl-diphosphate:4-hydroxybenzoate nonaprenyltransferase, encoded by A15U_RS21790.

Genes: A15U_RS13815, A15U_RS21790, WP_001166405.1, A15U_RS19985, A15U_RS19295, WP_000811923.1, 1181756.3.907.peg, A15U_RS04330, A15U_RS21105, A15U_RS07625, WP_001219242.1, A15U_RS06620, A15U_RS06615, WP_000246138.1, A15U_RS00280, WP_001295196.1